SGB_008 (petemeng/metagenomics-best-practices): D-Arginine and D-ornithine metabolism
Organism: an organism or community that the file does not name
3 reactions.
The model file names no subsystems; reactions are grouped by the subsystem or pathway that their identifiers have in BiGG, VMH, KEGG or MetaCyc, so a group may be only a fragment of its pathway.

reaction | equation | compartment | EC | gene rule | PMID
rxn00472_c0: ornithine racemase | Ornithine <-> D-Ornithine | cytosol | 5.1.1.10, 5.1.1.12, 5.1.1.9 | - | -
rxn01780_c0: D-Ornithine 4,5-aminomutase | D-Ornithine <-> 2,4-Diaminopentanoate | cytosol | 5.4.3.5 | - | -
rxn02930_c0: D-threo-2,4-diaminopentanoate:NAD+ oxidoreductase (deaminating) | H2O + NAD + 2,4-Diaminopentanoate <-> H+ + NH3 + NADH + 2-Amino-4-oxopentanoate | cytosol | 1.4.1.12 | - | -